# Fluorobenzoate degradation - Rhodococcus sp. WB1
KEGG pathway rhow00364
Organism: Rhodococcus sp. WB1 (Prokaryotes > Bacteria > Actinomycetota > Rhodococcus)
Projected from a reference pathway through KEGG orthologs, so not all of it need apply to this organism.
Class: Metabolism > Xenobiotics biodegradation and metabolism

Reactions
  2-Bromomaleylacetate => 2-Maleylacetate. 2-Bromomaleylacetate + NADH + H+ <=> 2-Maleylacetate + NAD+ + Bromide (R07781, EC 1.3.1.32). Catalysed by maleylacetate reductase: A4U64_15290, A4U64_17425.
  2-Fluorobenzoate => 2-Fluorocyclohexadiene-cis,cis-1,2-diol-1-carboxylate. 2-Fluorobenzoate + NADH + H+ + Oxygen <=> 2-Fluorocyclohexadiene-cis,cis-1,2-diol-1-carboxylate + NAD+ (R08100, EC 1.14.12.10). Catalysed by benzoate/toluate 1,2-dioxygenase subunit alpha: A4U64_00130; benzoate/toluate 1,2-dioxygenase subunit beta: A4U64_00125; benzoate/toluate 1,2-dioxygenase reductase component: A4U64_00120.
  2-Fluorobenzoate => 6-Fluorocyclohexadiene-cis,cis-1,2-diol-1-carboxylate. 2-Fluorobenzoate + NADH + H+ + Oxygen <=> 6-Fluorocyclohexadiene-cis,cis-1,2-diol-1-carboxylate + NAD+ (R08101, EC 1.14.12.10). Catalysed by benzoate/toluate 1,2-dioxygenase subunit alpha: A4U64_00130; benzoate/toluate 1,2-dioxygenase subunit beta: A4U64_00125; benzoate/toluate 1,2-dioxygenase reductase component: A4U64_00120.
  3-Fluorocatechol => 2-Fluoro-cis,cis-muconate. 3-Fluorocatechol + Oxygen <=> 2-Fluoro-cis,cis-muconate (R08114, EC 1.13.11.1). Catalysed by catechol 1,2-dioxygenase: A4U64_00175, A4U64_04535.
  5-Fluoromuconolactone => 2-Maleylacetate. 5-Fluoromuconolactone + H2O <=> 2-Maleylacetate + Hydrofluoric acid (R08120, EC 3.1.1.45). Catalysed by carboxymethylenebutenolidase: A4U64_14170.
  4-Fluorocatechol => 3-Fluoro-cis,cis-muconate. 4-Fluorocatechol + Oxygen <=> 3-Fluoro-cis,cis-muconate (R08115, EC 1.13.11.1). Catalysed by catechol 1,2-dioxygenase: A4U64_00175, A4U64_04535.
  3-Fluoro-cis,cis-muconate <=> 4-Fluoromuconolactone (R08116, EC 5.5.1.1). Catalysed by muconate cycloisomerase: A4U64_00180.
  4-Fluoromuconolactone => 2-Maleylacetate. 4-Fluoromuconolactone + H2O <=> 2-Maleylacetate + Hydrofluoric acid (R08121, EC 3.1.1.45). Catalysed by carboxymethylenebutenolidase: A4U64_14170.
  3-Fluorobenzoate => 3-Fluorocyclohexadiene-cis,cis-1,2-diol-1-carboxylate. 3-Fluorobenzoate + NADH + Oxygen + H+ <=> 3-Fluorocyclohexadiene-cis,cis-1,2-diol-1-carboxylate + NAD+ (R08108, EC 1.14.12.10). Catalysed by benzoate/toluate 1,2-dioxygenase subunit alpha: A4U64_00130; benzoate/toluate 1,2-dioxygenase subunit beta: A4U64_00125; benzoate/toluate 1,2-dioxygenase reductase component: A4U64_00120.
  3-Fluorocyclohexadiene-cis,cis-1,2-diol-1-carboxylate => 3-Fluorocatechol. 3-Fluorocyclohexadiene-cis,cis-1,2-diol-1-carboxylate + NAD+ <=> 3-Fluorocatechol + NADH + CO2 + H+ (R08111, EC 1.3.1.25). Catalysed by dihydroxycyclohexadiene carboxylate dehydrogenase: benD (A4U64_00115).
  3-Fluorobenzoate => 5-Fluorocyclohexadiene-cis,cis-1,2-diol-1-carboxylate. 3-Fluorobenzoate + NADH + H+ + Oxygen <=> 5-Fluorocyclohexadiene-cis,cis-1,2-diol-1-carboxylate + NAD+ (R08109, EC 1.14.12.10). Catalysed by benzoate/toluate 1,2-dioxygenase subunit alpha: A4U64_00130; benzoate/toluate 1,2-dioxygenase subunit beta: A4U64_00125; benzoate/toluate 1,2-dioxygenase reductase component: A4U64_00120.
  5-Fluorocyclohexadiene-cis,cis-1,2-diol-1-carboxylate => 4-Fluorocatechol. 5-Fluorocyclohexadiene-cis,cis-1,2-diol-1-carboxylate + NAD+ <=> 4-Fluorocatechol + NADH + CO2 + H+ (R08112, EC 1.3.1.25). Catalysed by dihydroxycyclohexadiene carboxylate dehydrogenase: benD.
  4-Fluorobenzoate => 4-Fluorocyclohexadiene-cis,cis-1,2-diol-1-carboxylate. 4-Fluorobenzoate + NADH + H+ + Oxygen <=> 4-Fluorocyclohexadiene-cis,cis-1,2-diol-1-carboxylate + NAD+ (R08110, EC 1.14.12.10). Catalysed by benzoate/toluate 1,2-dioxygenase subunit alpha: A4U64_00130; benzoate/toluate 1,2-dioxygenase subunit beta: A4U64_00125; benzoate/toluate 1,2-dioxygenase reductase component: A4U64_00120.
  4-Fluorocyclohexadiene-cis,cis-1,2-diol-1-carboxylate => 4-Fluorocatechol. 4-Fluorocyclohexadiene-cis,cis-1,2-diol-1-carboxylate + NAD+ <=> 4-Fluorocatechol + NADH + CO2 + H+ (R08113, EC 1.3.1.25). Catalysed by dihydroxycyclohexadiene carboxylate dehydrogenase: benD.
